One subsystem of Serratia_liquefaciens_S38_bc38_testmultiplegenomes (TheMEMOLab/SalmonMicrobialGenomeAtlas_SMGA), a genome-scale metabolic model of Serratia liquefaciens: 3 reactions and 5 genes.
The model file names no subsystems; reactions are grouped by the subsystem or pathway that their identifiers have in BiGG, VMH, KEGG or MetaCyc, so a group may be only a fragment of its pathway.

reaction | equation | compartment | EC | gene rule | PMID
D Fructose 6 phosphate D glyceraldehyde 3 phosphate glycolaldehyde transferase | D-Fructose 6-phosphate + Glyceraldehyde 3-phosphate <-> D-Xylulose 5-phosphate + D-Erythrose 4-phosphate | cytosol | 2.2.1.1 | Serratia_liquefaciens_S38_bc38__testmultiplegenomes.RAST.CDS.4383 or Serratia_liquefaciens_S38_bc38__testmultiplegenomes.RAST.CDS.3890 | -
Sedoheptulose 1 7 bisphosphate D glyceraldehyde 3 phosphate lyase | Sedoheptulose 1,7-bisphosphate <-> Dihydroxyacetone phosphate + D-Erythrose 4-phosphate | cytosol | 4.1.2.-, 4.1.2.13 | Serratia_liquefaciens_S38_bc38__testmultiplegenomes.RAST.CDS.3904 or Serratia_liquefaciens_S38_bc38__testmultiplegenomes.RAST.CDS.4289 | -
ATP D ribulose 5 phosphate 1 phosphotransferase | ATP + D-Ribulose 5-phosphate -> H+ + ADP + D-Ribulose 1,5-bisphosphate | cytosol | 2.7.1.19 | Serratia_liquefaciens_S38_bc38__testmultiplegenomes.RAST.CDS.3364 | -

Genes: Serratia_liquefaciens_S38_bc38__testmultiplegenomes.RAST.CDS.4383, Serratia_liquefaciens_S38_bc38__testmultiplegenomes.RAST.CDS.3890, Serratia_liquefaciens_S38_bc38__testmultiplegenomes.RAST.CDS.3364, Serratia_liquefaciens_S38_bc38__testmultiplegenomes.RAST.CDS.3904, Serratia_liquefaciens_S38_bc38__testmultiplegenomes.RAST.CDS.4289

Subsystem: Carbon fixation in photosynthetic organisms